2-Acyl-sn-glycero-3-phosphoglycerol (N-C16:0) metabolism (SMP0708597)

Organism: Erwinia amylovora ATCC 49946
Category: Metabolite Pathway / Metabolic
Propagated by homology from SMP0653536

Summary
The metabolism of 1-Acyl-sn-glycero-3-phosphoethanolamine compounds represents a tightly coordinated sequence of biosynthetic and degradative processes that connect lipid metabolism with central carbon pathways such as glycolysis. The pathway typically begins with the formation of glycerol 3-phosphate, generated through the NADPH-dependent reduction of dihydroxyacetone phosphate (DHAP) by glycerol-3-phosphate dehydrogenase, linking the lipid pathway to glycolytic intermediates. This glycerol 3-phosphate then serves as a foundational scaffold for phospholipid biosynthesis. In the first acylation step, glycerol-3-phosphate acyltransferase transfers an acyl group from a corresponding acyl-CoA (such as lauroyl-, myristoyl-, or palmitoyl-CoA) to the sn-1 position, producing a lysophosphatidic acid (LysoPA) species. A second acyl chain, typically unsaturated, is added at the sn-2 position by 1-acylglycerol-3-phosphate O-acyltransferase, forming a fully acylated phosphatidic acid (PA). This PA is then activated by CDP-diglyceride synthetase using cytidine triphosphate (CTP) to yield CDP-diacylglycerol (CDP-DG), a key intermediate in the biosynthesis of phospholipids. Through the action of phosphatidylserine synthase, L-serine is incorporated to form phosphatidylserine (PS), which is subsequently decarboxylated by phosphatidylserine decarboxylase to produce phosphatidylethanolamine (PE). This PE can then undergo N-acylation of its ethanolamine headgroup, catalyzed by phospholipase A1, which transfers an additional acyl group (often saturated) from an acyl-CoA to form 1-Acyl-sn-glycero-3-phosphoethanolamine (N-acyl-PE). At this point, the N-acyl-PE molecule may function as a membrane-associated signaling or structural lipid. However, it can also be routed back into central metabolism. Glycerophosphoryl diester phosphodiesterase hydrolyzes the compound to yield 1-acyl-sn-glycerol 3-phosphate, ethanolamine, and a proton. The liberated ethanolamine is further catabolized by ethanolamine ammonia-lyase, which converts it into acetaldehyde and ammonia. Acetaldehyde is then oxidized by acetaldehyde dehydrogenase in the presence of NAD⁺ and Coenzyme A to form acetyl-CoA, a core metabolic intermediate that feeds directly into the TCA cycle or glycolysis via the acetyl-CoA.